Cardiolipin Biosynthesis CL(16:0/18:0/18:1(11Z)/20:1(11Z)) (SMP0098418, PW099441)

Organism: Drosophila melanogaster
Category: Metabolic

Description
Cardiolipin (CL) is an important component of the inner mitochondrial membrane where it constitutes about 20% of the total lipid composition. It is essential for the optimal function of numerous enzymes that are involved in mitochondrial energy metabolism (Wikipedia). Cardiolipin biosynthesis occurs mainly in the mitochondria, but there also exists an alternative synthesis route for CDP-diacylglycerol that takes place in the endoplasmic reticulum. This second route may supplement this pathway. All membrane-localized enzymes are coloured dark green in the image. First, dihydroxyacetone phosphate (or glycerone phosphate) from glycolysis is used by the cytosolic enzyme glycerol-3-phosphate dehydrogenase [NAD(+)] to synthesize sn-glycerol 3-phosphate. Second, the mitochondrial outer membrane enzyme glycerol-3-phosphate acyltransferase esterifies an acyl-group to the sn-1 position of sn-glycerol 3-phosphate to form 1-acyl-sn-glycerol 3-phosphate (lysophosphatidic acid or LPA). Third, the enzyme 1-acyl-sn-glycerol-3-phosphate acyltransferase converts LPA into phosphatidic acid (PA or 1,2-diacyl-sn-glycerol 3-phosphate) by esterifying an acyl-group to the sn-2 position of the glycerol backbone. PA is then transferred to the inner mitochondrial membrane to continue cardiolipin synthesis. Fourth, magnesium-dependent phosphatidate cytidylyltransferase catalyzes the conversion of PA into CDP-diacylglycerol. Fifth, CDP-diacylglycerol--glycerol-3-phosphate 3-phosphatidyltransferase synthesizes phosphatidylglycerophosphate (PGP). Sixth, phosphatidylglycerophosphatase and protein-tyrosine phosphatase dephosphorylates PGP to form phosphatidylglycerol (PG). Last, cardiolipin synthase catalyzes the synthesis of cardiolipin by transferring a phosphatidyl group from a second CDP-diacylglycerol to PG. It requires a divalent metal cation cofactor.

Steps
1. NADH + Dihydroxyacetone phosphate + Hydrogen Ion => NAD + Glycerol 3-phosphate; catalyst: Glycerol-3-phosphate dehydrogenase [NAD(+)], cytoplasmic (Gpdh)
2. Palmityl-CoA + Glycerol 3-phosphate => Coenzyme A + LPA(16:0/0:0); catalyst: BcDNA.GH07066 (mino)
3. Stearoyl-CoA + LPA(16:0/0:0) => Coenzyme A + PA(16:0/18:0); catalyst: 1-acyl-sn-glycerol-3-phosphate acyltransferase (Agpat1)
4. Transport: PA(16:0/18:0) [Mitochondrial Outer Membrane] => PA(16:0/18:0) [Mitochondrial Inner Membrane]
5. Cytidine triphosphate + PA(16:0/18:0) => CDP-DG(16:0/18:0) + Pyrophosphate; catalyst: Phosphatidate cytidylyltransferase (CdsA-RA); EC 2.7.7.41
6. CDP-DG(16:0/18:0) + Glycerol 3-phosphate => Cytidine monophosphate + PGP(16:0/18:0); catalyst: CDP-diacylglycerol--glycerol-3-phosphate 3-phosphatidyltransferase (PL D); EC 2.7.8.5
7. Water + PGP(16:0/18:0) => PG(16:0/18:0) + Phosphate; catalyst: Phosphatidylglycerophosphatase and protein-tyrosine phosphatase 1 (PTPMT1)
8. PG(16:0/18:0) + CDP-DG(18:1(11Z)/20:1(11Z)) => Cytidine monophosphate + CL(16:0/18:0/18:1(11Z)/20:1(11Z)); catalyst: Probable cardiolipin synthase (CMP-forming) (CLS)

Linked pathways
Glycolysis via Dihydroxyacetone phosphate

Proteins
Phosphatidate cytidylyltransferase (CdsA-RA, B6IDT4); BcDNA.GH07066 (mino, Q9Y137); 1-acyl-sn-glycerol-3-phosphate acyltransferase (Agpat1, Q9VYJ4); Glycerol-3-phosphate dehydrogenase [NAD(+)], cytoplasmic (Gpdh, Q9VML0); CDP-diacylglycerol--glycerol-3-phosphate 3-phosphatidyltransferase (PL D, Q9VE36); Phosphatidylglycerophosphatase and protein-tyrosine phosphatase 1 (PTPMT1, Q9VCI6); Probable cardiolipin synthase (CMP-forming) (CLS, Q9VBN4)

Metabolites
CDP-DG(16:0/18:0); CDP-DG(18:1(11Z)/20:1(11Z)); CL(16:0/18:0/18:1(11Z)/20:1(11Z)); Coenzyme A; Cytidine monophosphate; Cytidine triphosphate; Dihydroxyacetone phosphate; Glycerol 3-phosphate; Hydrogen Ion; LPA(16:0/0:0); NAD; NADH; PA(16:0/18:0); PG(16:0/18:0); PGP(16:0/18:0); Palmityl-CoA; Phosphate; Pyrophosphate; Stearoyl-CoA; Water